ROS detoxification in Homo sapiens
Subsystem of blankName (saracardoso/Metabolic_Models), a genome-scale metabolic model of Homo sapiens. It holds 10 reactions and 4 genes.

- 2 H+ + 2 O2- -> H2O2 + O2 in the cytosol. MAR03960 (EC 1.15.1.1), encoded by SOD3 or SOD2 or SOD1. PMID 17603022, 6240978, 7876265.
- 2 H2O2 -> 2 H2O + O2 in the cytosol. MAR03980 (EC 1.11.1.6), encoded by CAT. PMID 12054464, 1657986.
- 2 H2O2 -> 2 H2O + O2 in the mitochondria. MAR03982 (EC 1.11.1.6), encoded by CAT. PMID 12054464, 1657986.
- bilirubin + bilirubin-bisglucuronoside -> 2 bilirubin-monoglucuronoside in the endoplasmic reticulum. MAR04767 (EC 2.4.1.95), no gene assigned.
- hydroxide -> hydroxyl radical in the cytosol. MAR06608, no gene assigned. Closed in the default model.
- 2 H+ + 2 O2- -> H2O2 + O2 in the extracellular. MAR08409 (EC 1.15.1.1), encoded by SOD3.
- 2 H+ + 2 O2- -> H2O2 + O2 in the mitochondria. MAR08410 (EC 1.15.1.1), encoded by SOD2.
- 2 H+ + 2 O2- -> H2O2 + O2 in the nucleus. MAR08413 (EC 1.15.1.1), encoded by SOD1.
- 2 H+ + 2 O2- -> H2O2 + O2 in the peroxisome. MAR08415 (EC 1.15.1.1), encoded by SOD1.
- 2 H2O2 -> 2 H2O + O2 in the endoplasmic reticulum. Catalase, no gene assigned.

Genes: SOD3, SOD2, SOD1, CAT